A KEGG organism pathway
Organism: Spirosoma montaniterrae (Prokaryotes > Bacteria > Bacteroidota > Spirosoma) (part 4 of 7)
Derived from the reference map by orthology, which does not show that the pathway is active here.

## Reaction sequence 56
(6) 1-alpha-D-[(1->4)-alpha-D-Glucosyl](n-1)-alpha-D-glucopyranoside <=> alpha,alpha-Trehalose. 1-alpha-D-[(1->4)-alpha-D-Glucosyl](n-1)-alpha-D-glucopyranoside + H2O <=> alpha,alpha-Trehalose + Maltodextrin (R11256, EC 3.2.1.141). Catalysed by maltooligosyltrehalose trehalohydrolase: AWR27_11360.

## Reaction sequence 57 (genes listed for only part of it)
(1) L-Tryptophan <=> L-Formylkynurenine. L-Tryptophan + Oxygen <=> L-Formylkynurenine (R00678, EC 1.13.11.11). Catalysed by tryptophan 2,3-dioxygenase: AWR27_01675.
(2) L-Formylkynurenine <=> L-Kynurenine. Reaction R01959. No gene is listed for this step.
(3) L-Kynurenine <=> 3-Hydroxy-L-kynurenine. Reaction R01960. No gene is listed for this step.
(4) 3-Hydroxy-L-kynurenine <=> 3-Hydroxyanthranilate. 3-Hydroxy-L-kynurenine + H2O <=> 3-Hydroxyanthranilate + L-Alanine (R02668, EC 3.7.1.3). Catalysed by kynureninase: AWR27_04975.
(5) 3-Hydroxyanthranilate <=> 2-Amino-3-carboxymuconate semialdehyde. Reaction R02665. No gene is listed for this step.
(6) 2-Amino-3-carboxymuconate semialdehyde <=> Quinolinate. Quinolinate + H2O <=> 2-Amino-3-carboxymuconate semialdehyde (R04293). Non-enzymatic.
(7) Quinolinate <=> Nicotinate D-ribonucleotide. Reaction R03348 (AWR27_20095), as in step 3 of reaction sequence 18.
(8) Nicotinate D-ribonucleotide <=> Deamino-NAD+. Reaction R03005 (AWR27_20210), as in step 4 of reaction sequence 18.
(9) Deamino-NAD+ <=> NAD+. Reaction R00257 (AWR27_13120), as in step 5 of reaction sequence 18.

## Reaction sequence 58 (genes listed for only part of it)
(1) D-Glucuronate <=> D-Fructuronate (R01482, EC 5.3.1.12). Catalysed by glucuronate isomerase: AWR27_15565.
(2) D-Fructuronate <=> D-Mannonate. Reaction R02454. No gene is listed for this step.
(3) D-Mannonate <=> 2-Dehydro-3-deoxy-D-gluconate. D-Mannonate <=> 2-Dehydro-3-deoxy-D-gluconate + H2O (R05606, EC 4.2.1.8). Catalysed by mannonate dehydratase: AWR27_02025, AWR27_07540, AWR27_13295, AWR27_15560; mannonate dehydratase: AWR27_10600, AWR27_11220.
(4) 2-Dehydro-3-deoxy-D-gluconate <=> 2-Dehydro-3-deoxy-6-phospho-D-gluconate. Reaction R01541 (AWR27_13210), as in step 4 of reaction sequence 22.
(5) 2-Dehydro-3-deoxy-6-phospho-D-gluconate <=> Pyruvate + D-Glyceraldehyde 3-phosphate. Reaction R05605 (AWR27_11195, AWR27_14350), as in step 5 of reaction sequence 22.

## Reaction sequence 59 (genes listed for only part of it)
(1) L-Tyrosine <=> 3-(4-Hydroxyphenyl)pyruvate. L-Tyrosine + 2-Oxoglutarate <=> 3-(4-Hydroxyphenyl)pyruvate + L-Glutamate (R00734, EC 2.6.1.1, 2.6.1.9). Catalysed by aspartate aminotransferase: AWR27_19345; histidinol-phosphate aminotransferase: AWR27_04490, AWR27_04670, AWR27_18390.
(2) 3-(4-Hydroxyphenyl)pyruvate <=> Homogentisate. 3-(4-Hydroxyphenyl)pyruvate + Oxygen <=> Homogentisate + CO2 (R02521, EC 1.13.11.27). Catalysed by 4-hydroxyphenylpyruvate dioxygenase: AWR27_00915.
(3) Homogentisate <=> 4-Maleylacetoacetate. Homogentisate + Oxygen <=> 4-Maleylacetoacetate (R02519, EC 1.13.11.5). Catalysed by homogentisate 1,2-dioxygenase: AWR27_00920.
(4) 4-Maleylacetoacetate <=> 4-Fumarylacetoacetate. Reaction R03181. No gene is listed for this step.
(5) 4-Fumarylacetoacetate <=> Acetoacetate + Fumarate. Acetoacetate + Fumarate <=> 4-Fumarylacetoacetate + H2O (R01364, EC 3.7.1.2). Catalysed by fumarylacetoacetase: AWR27_00900.

## Reaction sequence 60 (genes listed for only part of it)
(1) L-Valine <=> 3-Methyl-2-oxobutanoic acid. Reaction R01214. No gene is listed for this step.
(2) 3-Methyl-2-oxobutanoic acid <=> 2-Dehydropantoate. 5,10-Methylenetetrahydrofolate + 3-Methyl-2-oxobutanoic acid + H2O <=> Tetrahydrofolate + 2-Dehydropantoate (R01226, EC 2.1.2.11). Catalysed by 3-methyl-2-oxobutanoate hydroxymethyltransferase: AWR27_19365.
(3) 2-Dehydropantoate <=> (R)-Pantoate. (R)-Pantoate + NADP+ <=> 2-Dehydropantoate + NADPH + H+ (R02472, EC 1.1.1.169). Catalysed by 2-dehydropantoate 2-reductase: AWR27_07875.
(4) New starting compound: L-Aspartate <=> beta-Alanine. L-Aspartate <=> beta-Alanine + CO2 (R00489, EC 4.1.1.11). Catalysed by aspartate 1-decarboxylase: AWR27_16670.
(5) (R)-Pantoate + beta-Alanine <=> Pantothenate. ATP + (R)-Pantoate + beta-Alanine <=> AMP + Diphosphate + Pantothenate (R02473, EC 6.3.2.1). Catalysed by pantoate--beta-alanine ligase: AWR27_15755.

## Reaction sequence 61 (genes listed for only part of it)
(1) D-Galactonate <=> 2-Dehydro-3-deoxy-D-galactonate. D-Galactonate <=> 2-Dehydro-3-deoxy-D-galactonate + H2O (R03033, EC 4.2.1.6). Catalysed by galactonate dehydratase: AWR27_07145, AWR27_11215, AWR27_11235.
(2) 2-Dehydro-3-deoxy-D-galactonate <=> 2-Dehydro-3-deoxy-6-phospho-D-galactonate. ATP + 2-Dehydro-3-deoxy-D-galactonate <=> ADP + 2-Dehydro-3-deoxy-6-phospho-D-galactonate (R03387, EC 2.7.1.58). Catalysed by 2-dehydro-3-deoxygalactonokinase: AWR27_11200.
(3) 2-Dehydro-3-deoxy-6-phospho-D-galactonate <=> D-Glyceraldehyde 3-phosphate. Reaction R01064. No gene is listed for this step.
(4) D-Glyceraldehyde 3-phosphate <=> 3-Phospho-D-glyceroyl phosphate. Reaction R01061 (AWR27_07750), as in step 5 of reaction sequence 10.
(5) 3-Phospho-D-glyceroyl phosphate <=> 3-Phospho-D-glycerate. Reaction R01512 (pgk), as in step 4 of reaction sequence 10.

## Reaction sequence 62 (genes listed for only part of it)
(1) UDP <=> dUDP. Reaction R02018 (AWR27_15920, AWR27_17035), as in step 7 of reaction sequence 9.
(2) dUDP <=> dUTP. Reaction R02331 (AWR27_22730), as in step 8 of reaction sequence 9.
(3) dUTP <=> dUMP. Reaction R02100. No gene is listed for this step.
(4) dUMP <=> dTMP. dUMP + 5,10-Methylenetetrahydrofolate <=> Dihydrofolate + dTMP (R02101, EC 2.1.1.45). Catalysed by thymidylate synthase: AWR27_05160.
(5) dTMP <=> dTDP. Reaction R02094. No gene is listed for this step.
(6) dTDP <=> dTTP. ATP + dTDP <=> ADP + dTTP (R02093, EC 2.7.4.6). Catalysed by nucleoside-diphosphate kinase: AWR27_22730.

## Reaction sequence 63 (genes listed for only part of it)
(1) AMP <=> IMP. Reaction R00181. No gene is listed for this step.
(2) IMP <=> Inosine. IMP + H2O <=> Inosine + Orthophosphate (R01126, EC 3.1.3.5). Catalysed by 5'-nucleotidase: AWR27_05000, AWR27_16595; 5'/3'-nucleotidase: AWR27_05590.
(3) From the substrate of step 1: AMP <=> Adenosine. AMP + H2O <=> Adenosine + Orthophosphate (R00183, EC 3.1.3.5). Catalysed by 5'-nucleotidase: AWR27_05000, AWR27_16595; 5'/3'-nucleotidase: AWR27_05590.
(4) Adenosine <=> Inosine. Adenosine + H2O <=> Inosine + Ammonia (R01560, EC 3.5.4.4). Catalysed by purine-nucleoside/S-methyl-5'-thioadenosine phosphorylase / adenosine deaminase: AWR27_03490.
(5) Inosine <=> Hypoxanthine. Inosine + Orthophosphate <=> Hypoxanthine + alpha-D-Ribose 1-phosphate (R01863, EC 2.4.2.1). Catalysed by purine-nucleoside/S-methyl-5'-thioadenosine phosphorylase / adenosine deaminase: AWR27_03490.
(6) Hypoxanthine <=> Xanthine. Reaction R01768 or R01769. No gene is listed for this step.
(7) Xanthine <=> Urate. Reaction R02103 or R02107. No gene is listed for this step.

## Reaction sequence 64 (genes listed for only part of it)
(1) D-Fructose 6-phosphate <=> D-Glucosamine 6-phosphate. L-Glutamine + D-Fructose 6-phosphate <=> L-Glutamate + D-Glucosamine 6-phosphate (R00768, EC 2.6.1.16). Catalysed by glutamine---fructose-6-phosphate transaminase (isomerizing): AWR27_15770.
(2) D-Glucosamine 6-phosphate <=> alpha-D-Glucosamine 1-phosphate. Reaction R02060. No gene is listed for this step.
(3) alpha-D-Glucosamine 1-phosphate <=> N-Acetyl-alpha-D-glucosamine 1-phosphate. Reaction R05332. No gene is listed for this step.
(4) N-Acetyl-alpha-D-glucosamine 1-phosphate <=> UDP-N-acetyl-alpha-D-glucosamine. Reaction R00416. No gene is listed for this step.
(5) UDP-N-acetyl-alpha-D-glucosamine <=> UDP-N-acetyl-3-(1-carboxyvinyl)-D-glucosamine. Phosphoenolpyruvate + UDP-N-acetyl-alpha-D-glucosamine <=> UDP-N-acetyl-3-(1-carboxyvinyl)-D-glucosamine + Orthophosphate (R00660, EC 2.5.1.7). Catalysed by UDP-N-acetylglucosamine 1-carboxyvinyltransferase: AWR27_13490.
(6) UDP-N-acetyl-3-(1-carboxyvinyl)-D-glucosamine <=> UDP-N-acetylmuramate. UDP-N-acetylmuramate + NAD+ <=> UDP-N-acetyl-3-(1-carboxyvinyl)-D-glucosamine + NADH + H+ (R03191, EC 1.3.1.98). Catalysed by UDP-N-acetylmuramate dehydrogenase: AWR27_19110. Alternatively: UDP-N-acetylmuramate + NADP+ <=> UDP-N-acetyl-3-(1-carboxyvinyl)-D-glucosamine + NADPH + H+ (R03192, EC 1.3.1.98). Catalysed by UDP-N-acetylmuramate dehydrogenase: AWR27_19110.

## Reaction sequence 65
(1) Chorismate <=> Prephenate (R01715, EC 5.4.99.5). Catalysed by chorismate mutase: AWR27_16435; chorismate mutase / prephenate dehydratase: AWR27_10115.
(2) Prephenate <=> Phenylpyruvate. Prephenate <=> Phenylpyruvate + H2O + CO2 (R01373, EC 4.2.1.51). Catalysed by chorismate mutase / prephenate dehydratase: AWR27_10115.
(3) Phenylpyruvate <=> L-Phenylalanine. L-Phenylalanine + 2-Oxoglutarate <=> Phenylpyruvate + L-Glutamate (R00694, EC 2.6.1.1, 2.6.1.9). Catalysed by aspartate aminotransferase: AWR27_19345; histidinol-phosphate aminotransferase: AWR27_04490, AWR27_04670, AWR27_18390.

## Reaction sequence 66 (genes listed for only part of it)
(1) L-Glutamate <=> 4-Aminobutanoate. Reaction R00261. No gene is listed for this step.
(2) 4-Aminobutanoate <=> Succinate semialdehyde. 4-Aminobutanoate + 2-Oxoglutarate <=> Succinate semialdehyde + L-Glutamate (R01648, EC 2.6.1.19). Catalysed by 4-aminobutyrate aminotransferase / (S)-3-amino-2-methylpropionate transaminase / 5-aminovalerate transaminase: AWR27_11410.
(3) Succinate semialdehyde <=> Succinate. Succinate semialdehyde + NAD+ + H2O <=> Succinate + NADH + H+ (R00713, EC 1.2.1.16). Catalysed by succinate-semialdehyde dehydrogenase / glutarate-semialdehyde dehydrogenase: AWR27_11415. Alternatively: Succinate semialdehyde + NADP+ + H2O <=> Succinate + NADPH + H+ (R00714, EC 1.2.1.16, 1.2.1.79). Catalysed by succinate-semialdehyde dehydrogenase / glutarate-semialdehyde dehydrogenase: AWR27_11415.

## Reaction sequence 67 (genes listed for only part of it)
(1) Phosphoenolpyruvate <=> (2R)-O-Phospho-3-sulfolactate. (2R)-O-Phospho-3-sulfolactate <=> Sulfite + Phosphoenolpyruvate (R07476, EC 4.4.1.19). Catalysed by phosphosulfolactate synthase: AWR27_12200.
(2) (2R)-O-Phospho-3-sulfolactate <=> (2R)-3-Sulfolactate. (2R)-O-Phospho-3-sulfolactate + H2O <=> (2R)-3-Sulfolactate + Orthophosphate (R05789, EC 3.1.3.71). Catalysed by 2-phosphosulfolactate phosphatase: AWR27_23490.
(3) (2R)-3-Sulfolactate <=> 3-Sulfopyruvate. (2R)-3-Sulfolactate + NAD+ <=> 3-Sulfopyruvate + NADH + H+ (R07136, EC 1.1.1.37). Catalysed by malate dehydrogenase: AWR27_24675.
(4) 3-Sulfopyruvate <=> Sulfoacetaldehyde. Reaction R05774. No gene is listed for this step.
(5) Sulfoacetaldehyde <=> Coenzyme M. Reaction R09153. No gene is listed for this step.

## Reaction sequence 68
(1) Dimethylallyl diphosphate + Isopentenyl diphosphate <=> Geranyl diphosphate. Dimethylallyl diphosphate + Isopentenyl diphosphate <=> Diphosphate + Geranyl diphosphate (R01658, EC 2.5.1.1). Catalysed by geranylgeranyl diphosphate synthase, type II: AWR27_24455.
(2) Geranyl diphosphate + Isopentenyl diphosphate <=> trans,trans-Farnesyl diphosphate. Geranyl diphosphate + Isopentenyl diphosphate <=> Diphosphate + trans,trans-Farnesyl diphosphate (R02003, EC 2.5.1.10). Catalysed by geranylgeranyl diphosphate synthase, type II: AWR27_24455.
(3) trans,trans-Farnesyl diphosphate + Isopentenyl diphosphate <=> Geranylgeranyl diphosphate. trans,trans-Farnesyl diphosphate + Isopentenyl diphosphate <=> Diphosphate + Geranylgeranyl diphosphate (R02061, EC 2.5.1.29). Catalysed by geranylgeranyl diphosphate synthase, type II: AWR27_24455.

## Reaction sequence 69 (genes listed for only part of it)
(1) Tetrahydrofolate <=> 5,10-Methylenetetrahydrofolate. 5,10-Methylenetetrahydrofolate + Glycine + H2O <=> Tetrahydrofolate + L-Serine (R00945, EC 2.1.2.1). Catalysed by glycine hydroxymethyltransferase: glyA (AWR27_18595).
(2) 5,10-Methylenetetrahydrofolate <=> 5,10-Methenyltetrahydrofolate. 5,10-Methylenetetrahydrofolate + NADP+ <=> 5,10-Methenyltetrahydrofolate + NADPH (R01220, EC 1.5.1.5). Catalysed by methylenetetrahydrofolate dehydrogenase (NADP+) / methenyltetrahydrofolate cyclohydrolase: AWR27_06475.
(3) 5,10-Methenyltetrahydrofolate <=> 10-Formyltetrahydrofolate. 5,10-Methenyltetrahydrofolate + H2O <=> 10-Formyltetrahydrofolate + H+ (R01655, EC 3.5.4.9). Catalysed by methylenetetrahydrofolate dehydrogenase (NADP+) / methenyltetrahydrofolate cyclohydrolase: AWR27_06475.
(4) 10-Formyltetrahydrofolate <=> Tetrahydrofolate. Reaction R00943. No gene is listed for this step.

## Reaction sequence 70
(1) Propanoyl-CoA <=> (S)-Methylmalonyl-CoA. ATP + Propanoyl-CoA + HCO3- <=> ADP + Orthophosphate + (S)-Methylmalonyl-CoA (R01859, EC 6.4.1.3). Catalysed by propionyl-CoA carboxylase beta subunit: AWR27_08885.
(2) (S)-Methylmalonyl-CoA <=> (R)-Methylmalonyl-CoA. (R)-Methylmalonyl-CoA <=> (S)-Methylmalonyl-CoA (R02765, EC 5.1.99.1). Catalysed by methylmalonyl-CoA/ethylmalonyl-CoA epimerase: AWR27_19145.
(3) (R)-Methylmalonyl-CoA <=> Succinyl-CoA (R00833, EC 5.4.99.2). Catalysed by methylmalonyl-CoA mutase: AWR27_24775.

## Reaction sequence 71 (genes listed for only part of it)
(1) Sulfate <=> Adenylyl sulfate. ATP + Sulfate <=> Diphosphate + Adenylyl sulfate (R00529, EC 2.7.7.4). Catalysed by sulfate adenylyltransferase subunit 1: AWR27_05195; sulfate adenylyltransferase subunit 2: AWR27_05200.
(2) Adenylyl sulfate <=> 3'-Phosphoadenylyl sulfate. Reaction R00509. No gene is listed for this step.
(3) 3'-Phosphoadenylyl sulfate <=> Sulfite. Thioredoxin + 3'-Phosphoadenylyl sulfate <=> Thioredoxin disulfide + Sulfite + Adenosine 3',5'-bisphosphate (R02021, EC 1.8.4.8). Catalysed by phosphoadenosine phosphosulfate reductase: AWR27_05205.
(4) Sulfite <=> Hydrogen sulfide. Hydrogen sulfide + 6 Oxidized ferredoxin + 3 H2O <=> Sulfite + 6 Reduced ferredoxin + 6 H+ (R00859, EC 1.8.7.1). Catalysed by sulfite reductase (ferredoxin): AWR27_07715.

## Reaction sequence 72 (genes listed for only part of it)
(1) Pyruvate <=> (R)-2-Methylmalate. Acetyl-CoA + Pyruvate + H2O <=> (R)-2-Methylmalate + CoA (R07399, EC 2.3.3.21). Catalysed by (R)-citramalate synthase: AWR27_23715.
(2) (R)-2-Methylmalate <=> 2-Methylmaleate. (R)-2-Methylmalate <=> 2-Methylmaleate + H2O (R03896, EC 4.2.1.35). Catalysed by 3-isopropylmalate/(R)-2-methylmalate dehydratase large subunit: AWR27_23705; 3-isopropylmalate/(R)-2-methylmalate dehydratase small subunit: AWR27_23710.
(3) 2-Methylmaleate <=> D-erythro-3-Methylmalate. 2-Methylmaleate + H2O <=> D-erythro-3-Methylmalate (R03898, EC 4.2.1.35). Catalysed by 3-isopropylmalate/(R)-2-methylmalate dehydratase large subunit: AWR27_23705; 3-isopropylmalate/(R)-2-methylmalate dehydratase small subunit: AWR27_23710.
(4) D-erythro-3-Methylmalate <=> 2-Oxobutanoate. Reaction R00994. No gene is listed for this step.

## Reaction sequence 73 (genes listed for only part of it)
(1) D-Galactose <=> alpha-D-Galactose (R10619, EC 5.1.3.3). Catalysed by aldose 1-epimerase: AWR27_02030, AWR27_03030, AWR27_11665.
(2) alpha-D-Galactose <=> alpha-D-Galactose 1-phosphate. ATP + alpha-D-Galactose <=> ADP + alpha-D-Galactose 1-phosphate (R01092, EC 2.7.1.6). Catalysed by galactokinase: AWR27_02110, AWR27_03350.
(3) alpha-D-Galactose 1-phosphate + UDP-glucose <=> UDP-alpha-D-galactose + D-Glucose 1-phosphate. Reaction R00955. No gene is listed for this step.
(4) UDP-alpha-D-galactose <=> UDP-glucose. Reaction R00291 (AWR27_22365), as in step 1 of reaction sequence 39.

## Reaction sequence 74 (genes listed for only part of it)
(1) Keratan sulfate <=> (Gal)2 (GlcNAc)2 (S)3. Reaction R07805. No gene is listed for this step.
(2) (Gal)2 (GlcNAc)2 (S)3 <=> (Gal)2 (GlcNAc)2 (S)2. Reaction R07806. No gene is listed for this step.
(3) (Gal)2 (GlcNAc)2 (S)2 <=> (Gal)1 (GlcNAc)2 (S)2. Reaction R07807. No gene is listed for this step.
(4) (Gal)1 (GlcNAc)2 (S)2 <=> (Gal)1 (GlcNAc)2 (S)1. G13073 + H2O <=> G13074 + Sulfate (R07808, EC 3.1.6.14). Catalysed by N-acetylglucosamine-6-sulfatase: AWR27_17020.
(5) (Gal)1 (GlcNAc)2 (S)1 <=> (Gal)1 (GlcNAc)1 (S)1. G13074 + H2O <=> G01391 + N-Acetyl-D-glucosamine (R07809, EC 3.2.1.52). Catalysed by hexosaminidase: AWR27_04435, AWR27_05340, AWR27_08670, AWR27_17950.
  Alternative to steps 4-5: (Gal)1 (GlcNAc)2 (S)2 <=> (Gal)1 (GlcNAc)1 (S)1. G13073 + H2O <=> G01391 + N-Acetyl-D-glucosamine 6-sulfate (R07810, EC 3.2.1.52). Catalysed by hexosaminidase: AWR27_04435, AWR27_05340, AWR27_08670, AWR27_17950.

## Reaction sequence 75 (genes listed for only part of it)
(1) GMP <=> Guanosine. GMP + H2O <=> Guanosine + Orthophosphate (R01227, EC 3.1.3.5). Catalysed by 5'-nucleotidase: AWR27_05000, AWR27_16595; 5'/3'-nucleotidase: AWR27_05590.
(2) Guanosine <=> Guanine. Guanosine + Orthophosphate <=> Guanine + alpha-D-Ribose 1-phosphate (R02147, EC 2.4.2.1). Catalysed by purine-nucleoside/S-methyl-5'-thioadenosine phosphorylase / adenosine deaminase: AWR27_03490.
(3) Guanine <=> Xanthine. Guanine + H2O <=> Xanthine + Ammonia (R01676, EC 3.5.4.3). Catalysed by guanine deaminase: AWR27_09075.
(4) Xanthine <=> Urate. Reaction R02103 or R02107. No gene is listed for this step.

## Reaction sequence 76 (genes listed for only part of it)
(1) Sedoheptulose 7-phosphate <=> D-glycero-alpha-D-manno-Heptose 7-phosphate (R09769, EC 5.3.1.28). Catalysed by D-sedoheptulose 7-phosphate isomerase: AWR27_10100, gmhA.
(2) D-glycero-alpha-D-manno-Heptose 7-phosphate <=> D-glycero-alpha-D-manno-Heptose 1,7-bisphosphate. D-glycero-alpha-D-manno-Heptose 7-phosphate + ATP <=> D-glycero-alpha-D-manno-Heptose 1,7-bisphosphate + ADP (R09770, EC 2.7.1.168). Catalysed by D-glycero-alpha-D-manno-heptose-7-phosphate kinase: AWR27_11760.
(3) D-glycero-alpha-D-manno-Heptose 1,7-bisphosphate <=> D-glycero-alpha-D-manno-Heptose 1-phosphate. D-glycero-alpha-D-manno-Heptose 1,7-bisphosphate + H2O <=> D-glycero-alpha-D-manno-Heptose 1-phosphate + Orthophosphate (R09771, EC 3.1.3.83). Catalysed by D-glycero-D-manno-heptose 1,7-bisphosphate phosphatase: AWR27_20305.
(4) D-glycero-alpha-D-manno-Heptose 1-phosphate <=> GDP-D-glycero-alpha-D-manno-heptose. Reaction R09772. No gene is listed for this step.

## Reaction sequence 77 (genes listed for only part of it)
(1) UDP-N-acetyl-alpha-D-glucosamine <=> UDP-2-acetamido-2,6-dideoxy-beta-L-arabino-hexos-4-ulose. UDP-N-acetyl-alpha-D-glucosamine <=> UDP-2-acetamido-2,6-dideoxy-beta-L-arabino-hexos-4-ulose + H2O (R09697, EC 4.2.1.115). Catalysed by UDP-N-acetylglucosamine 4,6-dehydratase: AWR27_16250.
(2) UDP-2-acetamido-2,6-dideoxy-beta-L-arabino-hexos-4-ulose <=> UDP-4-amino-4,6-dideoxy-N-acetyl-beta-L-altrosamine. Reaction R09825. No gene is listed for this step.
(3) UDP-4-amino-4,6-dideoxy-N-acetyl-beta-L-altrosamine <=> UDP-2,4-bis(acetamido)-2,4,6-trideoxy-beta-L-altropyranose. Reaction R09842. No gene is listed for this step.
(4) UDP-2,4-bis(acetamido)-2,4,6-trideoxy-beta-L-altropyranose <=> 2,4-Bis(acetamido)-2,4,6-trideoxy-beta-L-altropyranose. UDP-2,4-bis(acetamido)-2,4,6-trideoxy-beta-L-altropyranose + H2O <=> 2,4-Bis(acetamido)-2,4,6-trideoxy-beta-L-altropyranose + UDP (R09834, EC 3.6.1.57). Catalysed by UDP-2,4-diacetamido-2,4,6-trideoxy-beta-L-altropyranose hydrolase: AWR27_16270.
(5) 2,4-Bis(acetamido)-2,4,6-trideoxy-beta-L-altropyranose <=> Pseudaminic acid. Reaction R09841. No gene is listed for this step.
(6) Pseudaminic acid <=> CMP-pseudaminic acid. Pseudaminic acid + CTP <=> CMP-pseudaminic acid + Diphosphate (R09843, EC 2.7.7.81). Catalysed by pseudaminic acid cytidylyltransferase: AWR27_16265.

## Reaction sequence 78 (genes listed for only part of it)
(1) 3-Phospho-D-glycerate <=> 3-Phosphonooxypyruvate. 3-Phospho-D-glycerate + NAD+ <=> 3-Phosphonooxypyruvate + NADH + H+ (R01513, EC 1.1.1.95). Catalysed by D-3-phosphoglycerate dehydrogenase / 2-oxoglutarate reductase: AWR27_11510, AWR27_14570.
(2) 3-Phosphonooxypyruvate <=> O-Phospho-L-serine. O-Phospho-L-serine + 2-Oxoglutarate <=> 3-Phosphonooxypyruvate + L-Glutamate (R04173, EC 2.6.1.52). Catalysed by phosphoserine aminotransferase: AWR27_05025, AWR27_14575.
(3) O-Phospho-L-serine <=> L-Serine. Reaction R00582. No gene is listed for this step.

## Reaction sequence 79 (genes listed for only part of it)
(1) L-Arginine <=> Agmatine. L-Arginine <=> Agmatine + CO2 (R00566, EC 4.1.1.19). Catalysed by arginine decarboxylase: AWR27_20310.
(2) Agmatine <=> Putrescine. Reaction R01157. No gene is listed for this step.
(3) New starting compound: S-Adenosyl-L-methionine <=> S-Adenosylmethioninamine. Reaction R00178. No gene is listed for this step.
(4) S-Adenosylmethioninamine + Putrescine <=> Spermidine. S-Adenosylmethioninamine + Putrescine <=> 5'-Methylthioadenosine + Spermidine (R01920, EC 2.5.1.16). Catalysed by spermidine synthase: AWR27_05280.

## Reaction sequence 80 (genes listed for only part of it)
(1) Putrescine <=> N-Acetylputrescine. Reaction R01156. No gene is listed for this step.
(2) N-Acetylputrescine <=> N4-Acetylaminobutanal. N-Acetylputrescine + H2O + Oxygen <=> N4-Acetylaminobutanal + Ammonia + Hydrogen peroxide (R04025, EC 1.4.3.4). Catalysed by monoamine oxidase: AWR27_18395, AWR27_20525.
(3) N4-Acetylaminobutanal <=> 4-Acetamidobutanoate. N4-Acetylaminobutanal + NAD+ + H2O <=> 4-Acetamidobutanoate + NADH + H+ (R05050, EC 1.2.1.3). Catalysed by aldehyde dehydrogenase (NAD+): AWR27_02860.
(4) 4-Acetamidobutanoate <=> 4-Aminobutanoate. Reaction R01987. No gene is listed for this step.

## Reaction sequence 81
(1) Nitrate <=> Nitrite. Nitrite + H2O + 2 Oxidized ferredoxin <=> Nitrate + 2 Reduced ferredoxin (R00791, EC 1.7.7.2). Catalysed by ferredoxin-nitrate reductase: AWR27_22165.
(2) Nitrite <=> Ammonia. Ammonia + 3 NAD+ + 2 H2O <=> Nitrite + 3 NADH + 3 H+ (R00787, EC 1.7.1.15). Catalysed by nitrite reductase (NADH) large subunit: AWR27_22140; nitrite reductase (NADH) small subunit: AWR27_22145.

## Reaction sequence 82
(1) Starch <=> D-Glucose 1-phosphate. Starch + Orthophosphate <=> Amylose + D-Glucose 1-phosphate (R02111, EC 2.4.1.1). Catalysed by glycogen phosphorylase: AWR27_04175; 4-alpha-glucanotransferase: AWR27_18970.
(2) D-Glucose 1-phosphate <=> D-Glucose 6-phosphate (R08639, EC 5.4.2.2). Catalysed by phosphoglucomutase: AWR27_09595.

## Reaction sequence 83 (genes listed for only part of it)
(1) UDP-N-acetyl-alpha-D-glucosamine <=> UDP-N-acetyl-2-amino-2-deoxy-D-glucuronate. UDP-N-acetyl-alpha-D-glucosamine + 2 NAD+ + H2O <=> UDP-N-acetyl-2-amino-2-deoxy-D-glucuronate + 2 NADH + 2 H+ (R00421, EC 1.1.1.136). Catalysed by UDP-N-acetyl-D-glucosamine/UDP-N-acetyl-D-galactosamine dehydrogenase: AWR27_15320.
(2) UDP-N-acetyl-2-amino-2-deoxy-D-glucuronate <=> UDP-N-acetyl-D-galactosaminuronic acid. Reaction R08706. No gene is listed for this step.
(3) From the substrate of step 1: UDP-N-acetyl-alpha-D-glucosamine <=> UDP-N-acetyl-D-galactosamine. Reaction R00418. No gene is listed for this step.
(4) UDP-N-acetyl-D-galactosamine <=> UDP-N-acetyl-D-galactosaminuronic acid. UDP-N-acetyl-D-galactosamine + 2 NAD+ + H2O <=> UDP-N-acetyl-D-galactosaminuronic acid + 2 NADH + 2 H+ (R06894, EC 1.1.1.-). Catalysed by UDP-N-acetyl-D-glucosamine/UDP-N-acetyl-D-galactosamine dehydrogenase: AWR27_15320.

## Reaction sequence 84 (genes listed for only part of it)
(1) Lycopene <=> delta-Carotene. Reaction R06963. No gene is listed for this step.
(2) delta-Carotene <=> alpha-Carotene (R06962, EC 5.5.1.19). Catalysed by lycopene beta-cyclase: AWR27_00375.
(3) alpha-Carotene <=> Zeinoxanthin. alpha-Carotene + 2 Reduced ferredoxin + H+ + Oxygen <=> Zeinoxanthin + 2 Oxidized ferredoxin + H2O (R07530, EC 1.14.15.24). Catalysed by beta-carotene 3-hydroxylase: AWR27_22580.
(4) Zeinoxanthin <=> Lutein. Reaction R07531. No gene is listed for this step.

## Further reactions
  3-Hydroxypropionyl-CoA <=> Propenoyl-CoA. 3-Hydroxypropionyl-CoA <=> Propenoyl-CoA + H2O (R03045, EC 4.2.1.17). Catalysed by 3-hydroxyacyl-CoA dehydrogenase / enoyl-CoA hydratase / 3-hydroxybutyryl-CoA epimerase: AWR27_18415.
  Catechol <=> 2-Hydroxymuconate semialdehyde. Catechol + Oxygen <=> 2-Hydroxymuconate semialdehyde (R00816, EC 1.13.11.2). Catalysed by catechol 2,3-dioxygenase: AWR27_17735.
  4-Methylcatechol <=> 2-Hydroxy-5-methyl-cis,cis-muconic semialdehyde. 4-Methylcatechol + Oxygen <=> 2-Hydroxy-5-methyl-cis,cis-muconic semialdehyde (R05295, EC 1.13.11.2). Catalysed by catechol 2,3-dioxygenase: AWR27_17735.
  3-Oxo-OPC8-CoA <=> OPC6-CoA. OPC6-CoA + Acetyl-CoA <=> CoA + 3-Oxo-OPC8-CoA (R07891, EC 2.3.1.16). Catalysed by acetyl-CoA acyltransferase: AWR27_18880.
  3-Oxo-OPC6-CoA <=> OPC4-CoA. OPC4-CoA + Acetyl-CoA <=> CoA + 3-Oxo-OPC6-CoA (R07895, EC 2.3.1.16). Catalysed by acetyl-CoA acyltransferase: AWR27_18880.
  3-Oxo-OPC4-CoA <=> (+)-7-Isojasmonic acid CoA. (+)-7-Isojasmonic acid CoA + Acetyl-CoA <=> CoA + 3-Oxo-OPC4-CoA (R07899, EC 2.3.1.16). Catalysed by acetyl-CoA acyltransferase: AWR27_18880.
  Pyruvate <=> Oxaloacetate. ATP + Pyruvate + HCO3- <=> ADP + Orthophosphate + Oxaloacetate (R00344, EC 6.4.1.1). Catalysed by pyruvate carboxylase: AWR27_16395.
  (2S)-Ethylmalonyl-CoA <=> (2R)-Ethylmalonyl-CoA (R09979, EC 5.1.99.1). Catalysed by methylmalonyl-CoA/ethylmalonyl-CoA epimerase: AWR27_19145.
  2-Oxoglutarate <=> L-Glutamate. L-Glutamate + NADP+ + H2O <=> 2-Oxoglutarate + Ammonia + NADPH + H+ (R00248, EC 1.4.1.13, 1.4.1.3). Catalysed by glutamate dehydrogenase (NAD(P)+): AWR27_21820; glutamate synthase (NADPH) large chain: AWR27_08425; glutamate synthase (NADPH) small chain: gltD (AWR27_08445).
  D-Erythrose 4-phosphate + Glycerone phosphate <=> Sedoheptulose 1,7-bisphosphate. Sedoheptulose 1,7-bisphosphate <=> Glycerone phosphate + D-Erythrose 4-phosphate (R01829, EC 4.1.2.13). Catalysed by fructose-bisphosphate aldolase, class II: AWR27_12675.
  5'-Methylthioadenosine <=> 5-Methylthio-D-ribose. 5'-Methylthioadenosine + H2O <=> Adenine + 5-Methylthio-D-ribose (R01401, EC 3.2.2.9). Catalysed by adenosylhomocysteine nucleosidase: AWR27_12750.
  5-Methylthio-D-ribose <=> S-Methyl-5-thio-D-ribose 1-phosphate. ATP + 5-Methylthio-D-ribose <=> ADP + S-Methyl-5-thio-D-ribose 1-phosphate (R04143, EC 2.7.1.100). Catalysed by 5-methylthioribose kinase: AWR27_22245.
  5'-Methylthioadenosine <=> S-Methyl-5-thio-D-ribose 1-phosphate. 5'-Methylthioadenosine + Orthophosphate <=> Adenine + S-Methyl-5-thio-D-ribose 1-phosphate (R01402, EC 2.4.2.28). Catalysed by purine-nucleoside/S-methyl-5'-thioadenosine phosphorylase / adenosine deaminase: AWR27_03490.
  5-Methylphenazine-1-carboxylate <=> Pyocyanine. 5-Methylphenazine-1-carboxylate + NADH + Oxygen <=> Pyocyanine + NAD+ + CO2 + H2O (R11346, EC 1.14.13.218). Catalysed by 5-methylphenazine-1-carboxylate 1-monooxygenase: AWR27_00625.
  5-Aminopentanoate <=> 5-Oxopentanoate. 5-Aminopentanoate + 2-Oxoglutarate <=> 5-Oxopentanoate + L-Glutamate (R02274, EC 2.6.1.48). Catalysed by 4-aminobutyrate aminotransferase / (S)-3-amino-2-methylpropionate transaminase / 5-aminovalerate transaminase: AWR27_11410.
  5-Oxopentanoate <=> Glutarate. 5-Oxopentanoate + NAD+ + H2O <=> Glutarate + NADH + H+ (R02401, EC 1.2.1.20). Catalysed by succinate-semialdehyde dehydrogenase / glutarate-semialdehyde dehydrogenase: AWR27_11415.
  (S)-2-Hydroxyglutarate <=> 2-Oxoglutarate. (S)-2-Hydroxyglutarate + Quinone <=> 2-Oxoglutarate + Hydroquinone (R12217, EC 1.1.5.13). Catalysed by (S)-2-hydroxyglutarate dehydrogenase: AWR27_22125.
  Glutaryl-CoA <=> Crotonoyl-CoA. Glutaryl-CoA + Electron-transferring flavoprotein <=> Crotonoyl-CoA + Reduced electron-transferring flavoprotein + CO2 (R02488, EC 1.3.8.6). Catalysed by glutaryl-CoA dehydrogenase: AWR27_07610.
  L-2-Aminoadipate 6-semialdehyde <=> L-2-Aminoadipate (R13037). Catalysed by L-aminoadipate-semialdehyde dehydrogenase: AWR27_03065.
  Hydroxypyruvate <=> D-Glycerate. D-Glycerate + NAD+ <=> Hydroxypyruvate + NADH + H+ (R01388, EC 1.1.1.29). Catalysed by glycerate dehydrogenase: AWR27_19560.
  D-Glycerate <=> 2-Phospho-D-glycerate. D-Glycerate + ATP <=> 2-Phospho-D-glycerate + ADP (R08572, EC 2.7.1.165). Catalysed by glycerate 2-kinase: AWR27_00495.
  Thiamin monophosphate <=> Thiamin diphosphate. ATP + Thiamin monophosphate <=> ADP + Thiamin diphosphate (R00617, EC 2.7.4.16). Catalysed by thiamine-monophosphate kinase: AWR27_19640.
  2-Methoxy-6-all-trans-polyprenyl-1,4-benzoquinol <=> 5-Methoxy-2-methyl-3-(all-trans-polyprenyl)benzene-1,4-diol. S-Adenosyl-L-methionine + 2-Methoxy-6-all-trans-polyprenyl-1,4-benzoquinol <=> S-Adenosyl-L-homocysteine + 5-Methoxy-2-methyl-3-(all-trans-polyprenyl)benzene-1,4-diol (R09737, EC 2.1.1.201). Catalysed by demethylmenaquinone methyltransferase / 2-methoxy-6-polyprenyl-1,4-benzoquinol methylase: AWR27_00815.
  Xylitol <=> D-Xylulose. Xylitol + NAD+ <=> D-Xylulose + NADH + H+ (R01896, EC 1.1.1.14). Catalysed by L-iditol 2-dehydrogenase: AWR27_24600.
  D-Xylulose <=> D-Xylulose 5-phosphate. ATP + D-Xylulose <=> ADP + D-Xylulose 5-phosphate (R01639, EC 2.7.1.17). Catalysed by xylulokinase: AWR27_24105.
  Cob(II)yrinate a,c diamide <=> Adenosyl cobyrinate a,c diamide. 2 ATP + 2 Cob(II)yrinate a,c diamide + [Reduced NADPH---hemoprotein reductase] <=> 2 Triphosphate + 2 Adenosyl cobyrinate a,c diamide + [Oxidized NADPH---hemoprotein reductase] (R12184, EC 2.5.1.17). Catalysed by cob(I)alamin adenosyltransferase: AWR27_13180.
  Dimethylbenzimidazole <=> N1-(5-Phospho-alpha-D-ribosyl)-5,6-dimethylbenzimidazole. Nicotinate D-ribonucleotide + Dimethylbenzimidazole <=> Nicotinate + N1-(5-Phospho-alpha-D-ribosyl)-5,6-dimethylbenzimidazole + H+ (R04148, EC 2.4.2.21). Catalysed by nicotinate-nucleotide--dimethylbenzimidazole phosphoribosyltransferase: AWR27_08360.
  N1-(5-Phospho-alpha-D-ribosyl)-5,6-dimethylbenzimidazole <=> alpha-Ribazole. N1-(5-Phospho-alpha-D-ribosyl)-5,6-dimethylbenzimidazole + H2O <=> alpha-Ribazole + Orthophosphate (R04594, EC 3.1.3.73). Catalysed by alpha-ribazole phosphatase: AWR27_04050.
  Adenosine-GDP-cobinamide + alpha-Ribazole <=> Cobamide coenzyme. Cobamide coenzyme + GMP <=> Adenosine-GDP-cobinamide + alpha-Ribazole (R05223, EC 2.7.8.26). Catalysed by adenosylcobinamide-GDP ribazoletransferase: AWR27_08355.
  (GlcA)2 (GlcN)1 (GlcNAc)1 (S)3 <=> (GlcA)2 (GlcN)1 (GlcNAc)1 (S)2. G13036 + H2O <=> G13037 + Sulfate (R07814, EC 3.10.1.1). Catalysed by N-sulfoglucosamine sulfohydrolase: AWR27_05505, AWR27_05510.
  (GlcA)1 (GlcNAc)1 (S)1 <=> (GlcA)1 (GlcNAc)1. G09660 + H2O <=> G02632 + Sulfate (R07819, EC 3.1.6.14). Catalysed by N-acetylglucosamine-6-sulfatase: AWR27_17020.
  Phenylacetyl-CoA <=> 2-(1,2-Epoxy-1,2-dihydrophenyl)acetyl-CoA. Phenylacetyl-CoA + Oxygen + NADPH + H+ <=> 2-(1,2-Epoxy-1,2-dihydrophenyl)acetyl-CoA + H2O + NADP+ (R09838, EC 1.14.13.149). Catalysed by ring-1,2-phenylacetyl-CoA epoxidase subunit PaaE: AWR27_19660.
  2-(1,2-Epoxy-1,2-dihydrophenyl)acetyl-CoA <=> 2-Oxepin-2(3H)-ylideneacetyl-CoA (R09837, EC 5.3.3.18). Catalysed by 2-(1,2-epoxy-1,2-dihydrophenyl)acetyl-CoA isomerase: AWR27_04755.
  3-Oxo-5,6-dehydrosuberyl-CoA <=> 5-Carboxy-2-pentenoyl-CoA. 3-Oxo-5,6-dehydrosuberyl-CoA + CoA <=> 5-Carboxy-2-pentenoyl-CoA + Acetyl-CoA (R09839, EC 2.3.1.223). Catalysed by 2-(1,2-epoxy-1,2-dihydrophenyl)acetyl-CoA isomerase: AWR27_04755.
  5-Carboxy-2-pentenoyl-CoA <=> (3S)-3-Hydroxyadipyl-CoA. 5-Carboxy-2-pentenoyl-CoA + H2O <=> (3S)-3-Hydroxyadipyl-CoA (R06942, EC 4.2.1.17). Catalysed by 3-hydroxyacyl-CoA dehydrogenase / enoyl-CoA hydratase / 3-hydroxybutyryl-CoA epimerase: AWR27_18415.

This pathway is Metabolic pathways - Spirosoma montaniterrae.
KEGG pathway smon01100
